# Cardiolipin Biosynthesis CL(i-14:0/22:0/i-22:0/a-25:0) (SMP0253393, PW255161)

Organism: Homo sapiens
Category: Metabolite Pathway / Metabolic

## Summary
Cardiolipin (CL) is an important component of the inner mitochondrial membrane where it constitutes about 20% of the total lipid composition. It is essential for the optimal function of numerous enzymes that are involved in mitochondrial energy metabolism (Wikipedia). Cardiolipin biosynthesis occurs mainly in the mitochondria, but there also exists an alternative synthesis route for CDP-diacylglycerol that takes place in the endoplasmic reticulum. This second route may supplement this pathway. All membrane-localized enzymes are coloured dark green in the image. First, dihydroxyacetone phosphate (or glycerone phosphate) from glycolysis is used by the cytosolic enzyme glycerol-3-phosphate dehydrogenase [NAD(+)] to synthesize sn-glycerol 3-phosphate. Second, the mitochondrial outer membrane enzyme glycerol-3-phosphate acyltransferase esterifies an acyl-group to the sn-1 position of sn-glycerol 3-phosphate to form 1-acyl-sn-glycerol 3-phosphate (lysophosphatidic acid or LPA). Third, the enzyme 1-acyl-sn-glycerol-3-phosphate acyltransferase converts LPA into phosphatidic acid (PA or 1,2-diacyl-sn-glycerol 3-phosphate) by esterifying an acyl-group to the sn-2 position of the glycerol backbone. PA is then transferred to the inner mitochondrial membrane to continue cardiolipin synthesis. Fourth, magnesium-dependent phosphatidate cytidylyltransferase catalyzes the conversion of PA into CDP-diacylglycerol. Fifth, CDP-diacylglycerol--glycerol-3-phosphate 3-phosphatidyltransferase synthesizes phosphatidylglycerophosphate (PGP). Sixth, phosphatidylglycerophosphatase and protein-tyrosine phosphatase dephosphorylates PGP to form phosphatidylglycerol (PG). Last, cardiolipin synthase catalyzes the synthesis of cardiolipin by transferring a phosphatidyl group from a second CDP-diacylglycerol to PG. It requires a divalent metal cation cofactor.

## Reactions among these elements
1. Dihydroxyacetone phosphate + NADH => Glycerol 3-phosphate + NAD; catalyst: Glycerol-3-phosphate dehydrogenase [NAD(+)], cytoplasmic (GPD1)
2. Isotetradecanoyl-CoA + Glycerol 3-phosphate => Coenzyme A + LysoPA(i-14:0/0:0); catalyst: Glycerol-3-phosphate acyltransferase (GPAM)

## Proteins
Glycerol-3-phosphate dehydrogenase [NAD(+)], cytoplasmic (GPD1, P21695); 1-Acyl-sn-glycerol-3-phosphate acyltransferase epsilon (AGPAT5, Q9NUQ2); Phosphatidate cytidylyltransferase 2 (CDS2, O95674); CDP-diacylglycerol--glycerol-3-phosphate 3-phosphatidyltransferase, mitochondrial (PGS1, Q32NB8); Phosphatidylglycerophosphatase and protein-tyrosine phosphatase 1 (PTPMT1, Q8WUK0); Cardiolipin synthase (CRLS1, Q9UJA2); Glycerol-3-phosphate acyltransferase

## Genes in the diagram
GPAM

## Metabolites
CDP-DG(i-22:0/a-25:0); Coenzyme A; Cytidine monophosphate; Cytidine triphosphate; Dihydroxyacetone phosphate; Docosanoyl-CoA; Glycerol 3-phosphate; Hydrogen Ion; Isotetradecanoyl-CoA; LysoPA(i-14:0/0:0); NAD; NADH; PG(16:0/16:0); Phosphate; Pyrophosphate; Water

## References
PMID 16678169, PMID 21173190, PMID 22409430, PMID 18238778, PMID 16460752, PMID 24549054, PMID 7772607, PMID 14702039, PMID 17974005